Lactobacillus paracasei subsp. paracasei CNCM I-2877 (Tjmoutinho/Lactobacillus): Ascorbate and aldarate metabolism
Organism: Lacticaseibacillus paracasei subsp. paracasei
3 reactions and 4 genes.
The model file names no subsystems; reactions are grouped by the subsystem or pathway that their identifiers have in BiGG, VMH, KEGG or MetaCyc, so a group may be only a fragment of its pathway.

1. galactarate hydro-lyase (5-dehydro-4-deoxy-D-glucarate-forming) (rxn03887_c), EC 4.2.1.42
   D-Mucic acid => H2O + 5-Dehydro-4-deoxy-D-glucarate  (cytosol)
   Genes: 1256195_._3_._peg_._230 or 1256195_._3_._peg_._233

2. L-ascorbate 6-phosphate lactonase (rxn07492_c), EC 3.1.1.-
   H2O + L-Ascorbate 6-phosphate => 3-keto-L-gulonate-6-phosphate  (cytosol)
   Genes: 1256195_._3_._peg_._404

3. rxn07493 (rxn07493_c), EC 2.7.7.-, 2.7.7.69
   Phosphate + H+ + GDP-L-galactose <=> GDP + L-Galactose 1-phosphate  (cytosol)
   Genes: 1256195_._3_._peg_._1477

Genes: 1256195_._3_._peg_._230, 1256195_._3_._peg_._233, 1256195_._3_._peg_._404, 1256195_._3_._peg_._1477